JX_bin_7_pep (JianfengLiu1/Biohydrogen_GEMs_iMeta): Murein Recycling
Organism: an organism or community that the file does not name
5 reactions and 1 gene.
The model file names no subsystems; reactions are grouped by the subsystem or pathway that their identifiers have in BiGG, VMH, KEGG or MetaCyc, so a group may be only a fragment of its pathway.

reaction | equation | compartment | EC | gene rule | PMID
Murein D,D-endopeptidase (murein4px4px4p) (periplasm) | H2O + Three disacharide linked murein units (tetrapeptide crosslinked tetrapeptide (A2pm->D-ala) & tetrapeptide corsslinked tetrapeptide (A2pm->D-ala)) (middle of chain) -> Three disacharide linked murein units (tetrapeptide crosslinked tetrapeptide (A2pm->D-ala), one uncrosslinked tetrapaptide) (middle of chain) | periplasm | - | - | -
Murein lytic transglycosylase (murein4px4p4p) (periplasm) | Three disacharide linked murein units (tetrapeptide crosslinked tetrapeptide (A2pm->D-ala), one uncrosslinked tetrapaptide) (middle of chain) -> N-Acetyl-D-glucosamine(anhydrous)N-Acetylmuramyl-tetrapeptide + Two disacharide linked murein units, tetrapeptide corsslinked tetrapeptide (A2pm->D-ala) (middle of chain) | periplasm | - | JX_bin_7_GM000433 | -
N-Acetyl-D-glucosamine(anhydrous)N-Acetylmuramyl-tetrapeptide amidase (periplasm) | N-Acetyl-D-glucosamine(anhydrous)N-Acetylmuramyl-tetrapeptide + H2O -> L-alanine-D-glutamate-meso-2,6-diaminoheptanedioate-D-alanine + N-Acetyl-D-glucosamine(anhydrous)N-Acetylmuramic acid | periplasm | - | - | -
Murein D,D-endopeptidase (murein4px4p) (periplasm) | H2O + Two disacharide linked murein units, tetrapeptide corsslinked tetrapeptide (A2pm->D-ala) (middle of chain) -> Two linked disacharide tetrapeptide murein units (uncrosslinked, middle of chain) | periplasm | - | - | -
Murein lytic transglycosylase (murein4p4p) (periplasm) | Two linked disacharide tetrapeptide murein units (uncrosslinked, middle of chain) -> 2 N-Acetyl-D-glucosamine(anhydrous)N-Acetylmuramyl-tetrapeptide | periplasm | - | JX_bin_7_GM000433 | -